bin60.mdl (vicru93/Community-scale-metabolic-modelling-in-AD): Transport, extracellular
Organism: an organism or community that the file does not name
10 reactions and 8 genes.
The model file names no subsystems; reactions are grouped by the subsystem or pathway that their identifiers have in BiGG, VMH, KEGG or MetaCyc, so a group may be only a fragment of its pathway.

1. Transport of succinate, extracellular, EC 2.A.56.-.-
   Succinate [extracellular space] + H+ [extracellular space] ⇌ Succinate [cytosol] + H+ [cytosol]
   Genes: bin60.fa_assembly.RAST.CDS.1835_mRNA and bin60.fa_assembly.RAST.CDS.1835

2. Transport of cytidine, extracellular
   H+ [extracellular space] + Cytidine [extracellular space] ⇌ H+ [cytosol] + Cytidine [cytosol]
   Genes: bin60.fa_assembly.RAST.CDS.363 and bin60.fa_assembly.RAST.CDS.363_mRNA

3. Transport of deoxyadenosine, extracellular
   H+ [extracellular space] + Deoxyadenosine [extracellular space] ⇌ H+ [cytosol] + Deoxyadenosine [cytosol]
   Genes: bin60.fa_assembly.RAST.CDS.363 and bin60.fa_assembly.RAST.CDS.363_mRNA

4. Transport of deoxycytidine, extracellular
   H+ [extracellular space] + Deoxycytidine [extracellular space] ⇌ H+ [cytosol] + Deoxycytidine [cytosol]
   Genes: bin60.fa_assembly.RAST.CDS.363 and bin60.fa_assembly.RAST.CDS.363_mRNA

5. deoxyuridine transport in via proton symport (periplasm)
   H+ [extracellular space] + Deoxyuridine [extracellular space] ⇌ H+ [cytosol] + Deoxyuridine [cytosol]
   Genes: bin60.fa_assembly.RAST.CDS.363 and bin60.fa_assembly.RAST.CDS.363_mRNA

6. Cob(1)alamin transport via ABC system (periplasm), EC 3.6.3.33
   H2O [cytosol] + ATP [cytosol] + Cbl [extracellular space] → ADP [cytosol] + Phosphate [cytosol] + H+ [cytosol] + Cbl [cytosol]
   Genes: bin60.fa_assembly.RAST.CDS.2933 and bin60.fa_assembly.RAST.CDS.3918_mRNA and bin60.fa_assembly.RAST.CDS.2933_mRNA and bin60.fa_assembly.RAST.CDS.3918

7. deoxyguanosine transport in via proton symport (periplasm)
   H+ [extracellular space] + Deoxyguanosine [extracellular space] ⇌ H+ [cytosol] + Deoxyguanosine [cytosol]
   Genes: bin60.fa_assembly.RAST.CDS.363 and bin60.fa_assembly.RAST.CDS.363_mRNA

8. Ammonia transport via diffusion
   NH3 [extracellular space] ⇌ NH3 [cytosol]

9. sulfite transport via diffusion (extracellular to periplasm)
   Sulfite [cytosol] ⇌ Sulfite [extracellular space]

10. Thiamine transporter
   H+ [extracellular space] + Thiamin [extracellular space] → H+ [cytosol] + Thiamin [cytosol]